One subsystem of Lactobacillus plantarum strain P76 (Tjmoutinho/Lactobacillus), a genome-scale metabolic model of Lactiplantibacillus plantarum: 4 reactions and 3 genes.
The model file names no subsystems; reactions are grouped by the subsystem or pathway that their identifiers have in BiGG, VMH, KEGG or MetaCyc, so a group may be only a fragment of its pathway.

reaction | equation | compartment | EC | gene rule | PMID
rxn04779 | H2O + H+ + Cyromazine <=> NH3 + N-Cyclopropylammeline | cytosol | 3.5.4.- | 1590_._335_._peg_._2303 | -
rxn04780 | H2O + H+ + N-Cyclopropylammeline <=> NH3 + N-Cyclopropylammelide | cytosol | 3.5.4.- | 1590_._335_._peg_._2303 | -
rxn04781 | H2O + H+ + N-Cyclopropylammelide <=> Cyanuric acid + Cyclopropylamine | cytosol | 3.5.4.- | 1590_._335_._peg_._2303 | -
biuret amidohydrolase | H2O + Biuret <=> NH3 + Allophanate | cytosol | 3.5.1.84 | 1590_._335_._peg_._1937 or 1590_._335_._peg_._2799 | -

Genes: 1590_._335_._peg_._2303, 1590_._335_._peg_._1937, 1590_._335_._peg_._2799

Subsystem: Atrazine degradation